A KEGG organism pathway
Organism: Serratia sp. Tan611 (Prokaryotes > Bacteria > Enterobacteria > Serratia)
Genes are placed on KEGG's reference pathway by orthology. The organism may not use every step.
Only part of this genome's gene assignments is listed here.

Genes:
* cysE (TAN611_4685): serine O-acetyltransferase [K00640; EC 2.3.1.30]
* rfe (TAN611_0124): UDP-GlcNAc:undecaprenyl-phosphate/decaprenyl-phosphate GlcNAc-1-phosphate transferase [K02851; EC 2.7.8.33, 2.7.8.35]
* wecA (TAN611_2864): UDP-GlcNAc:undecaprenyl-phosphate/decaprenyl-phosphate GlcNAc-1-phosphate transferase [K02851; EC 2.7.8.33, 2.7.8.35]
* rffM (TAN611_0133): UDP-N-acetyl-D-mannosaminouronate:lipid I N-acetyl-D-mannosaminouronosyltransferase [K02852; EC 2.4.1.180]
* wcaJ (TAN611_1614): undecaprenyl-phosphate glucose phosphotransferase [K03606; EC 2.7.8.31]
* rffT (TAN611_0131): dTDP-N-acetylfucosamine:lipid II N-acetylfucosaminyltransferase [K12582; EC 2.4.1.325]

The pathway described above: Exopolysaccharide biosynthesis - Serratia sp. Tan611
KEGG pathway sert00543
Class: Metabolism > Glycan biosynthesis and metabolism
